Cardiolipin Biosynthesis CL(16:1(9Z)/22:6(4Z,7Z,10Z,13Z,16Z,19Z)/22:6(4Z,7Z,10Z,13Z,16Z,19Z)/22:5(7Z,10Z,13Z,16Z,19Z)) (SMP0078125, PW079141)

Organism: Bos taurus
Category: Metabolic

Description
Cardiolipin (CL) is an important component of the inner mitochondrial membrane where it constitutes about 20% of the total lipid composition. It is essential for the optimal function of numerous enzymes that are involved in mitochondrial energy metabolism. (Wikipedia) Cardiolipin biosynthesis occurs mainly in the mitochondria, but there also exists an alternative synthesis route for CDP-diacylglycerol that takes place in the endoplasmic reticulum. This second route may supplement this pathway. All membrane-localized enzymes are coloured dark green in the image. First, dihydroxyacetone phosphate (or glycerone phosphate) from glycolysis is used by the cytosolic enzyme glycerol-3-phosphate dehydrogenase [NAD(+)] to synthesize sn-glycerol 3-phosphate. Second, the mitochondrial outer membrane enzyme glycerol-3-phosphate acyltransferase esterifies an acyl-group to the sn-1 position of sn-glycerol 3-phosphate to form 1-acyl-sn-glycerol 3-phosphate (lysophosphatidic acid or LPA). Third, the enzyme 1-acyl-sn-glycerol-3-phosphate acyltransferase converts LPA into phosphatidic acid (PA or 1,2-diacyl-sn-glycerol 3-phosphate) by esterifying an acyl-group to the sn-2 position of the glycerol backbone. PA is then transferred to the inner mitochondrial membrane to continue cardiolipin synthesis. Fourth, magnesium-dependent phosphatidate cytidylyltransferase catalyzes the conversion of PA into CDP-diacylglycerol. Fifth, CDP-diacylglycerol--glycerol-3-phosphate 3-phosphatidyltransferase synthesizes phosphatidylglycerophosphate (PGP). Sixth, phosphatidylglycerophosphatase and protein-tyrosine phosphatase dephosphorylates PGP to form phosphatidylglycerol (PG). Last, cardiolipin synthase catalyzes the synthesis of cardiolipin by transferring a phosphatidyl group from a second CDP-diacylglycerol to PG. It requires a divalent metal cation cofactor.

Reactions and transport
1. NADH + Dihydroxyacetone phosphate + Hydrogen Ion => NAD + Glycerol 3-phosphate; catalyst: Glycerol-3-phosphate dehydrogenase [NAD(+)], cytoplasmic (GPD1)
2. Palmitoleyl-CoA + Glycerol 3-phosphate => Coenzyme A + LPA(16:1(9Z)/0:0); catalyst: Dihydroxyacetone phosphate acyltransferase (GNPAT)
3. Docosahexaenoyl-CoA + LPA(16:1(9Z)/0:0) => Coenzyme A + PA(16:1(9Z)/22:6(4Z,7Z,10Z,13Z,16Z,19Z)); catalyst: 1-acyl-sn-glycerol-3-phosphate acyltransferase delta (AGPAT4)
4. Transport: PA(16:1(9Z)/22:6(4Z,7Z,10Z,13Z,16Z,19Z)) [Mitochondrial Outer Membrane] => PA(16:1(9Z)/22:6(4Z,7Z,10Z,13Z,16Z,19Z)) [Mitochondrial Inner Membrane]
5. PA(16:1(9Z)/22:6(4Z,7Z,10Z,13Z,16Z,19Z)) + Cytidine triphosphate => CDP-DG(16:1(9Z)/22:6(4Z,7Z,10Z,13Z,16Z,19Z)) + Pyrophosphate; catalyst: Phosphatidate cytidylyltransferase 2 (CDS2); EC 2.7.7.41
6. CDP-DG(16:1(9Z)/22:6(4Z,7Z,10Z,13Z,16Z,19Z)) + Glycerol 3-phosphate => PGP(16:1(9Z)/22:6(4Z,7Z,10Z,13Z,16Z,19Z)) + Cytidine monophosphate; catalyst: CDP-diacylglycerol--glycerol-3-phosphate 3-phosphatidyltransferase, mitochondrial (PGS1); EC 2.7.8.5
7. PGP(16:1(9Z)/22:6(4Z,7Z,10Z,13Z,16Z,19Z)) + Water => PG(16:1(9Z)/22:6(4Z,7Z,10Z,13Z,16Z,19Z)) + Phosphate; catalyst: Protein tyrosine phosphatase, mitochondrial 1 (PTPMT1)
8. PG(16:1(9Z)/22:6(4Z,7Z,10Z,13Z,16Z,19Z)) + CDP-DG(22:6(4Z,7Z,10Z,13Z,16Z,19Z)/22:5(7Z,10Z,13Z,16Z,19Z)) => Cytidine monophosphate + CL(16:1(9Z)/22:6(4Z,7Z,10Z,13Z,16Z,19Z)/22:6(4Z,7Z,10Z,13Z,16Z,19Z)/22:5(7Z,10Z,13Z,16Z,19Z)); catalyst: CRLS1 protein (CRLS1)

Linked pathways
Glycolysis via Dihydroxyacetone phosphate

Proteins
Glycerol-3-phosphate dehydrogenase [NAD(+)], cytoplasmic (GPD1, Q5EA88); Phosphatidate cytidylyltransferase 2 (CDS2, A0JNC1); Dihydroxyacetone phosphate acyltransferase (GNPAT, A4IF87); CDP-diacylglycerol--glycerol-3-phosphate 3-phosphatidyltransferase, mitochondrial (PGS1, Q2KJ28); CRLS1 protein (CRLS1, A5PJS7); Protein tyrosine phosphatase, mitochondrial 1 (PTPMT1, Q2NKZ7); 1-acyl-sn-glycerol-3-phosphate acyltransferase delta (AGPAT4, Q5E9R2)

Metabolites
CDP-DG(16:1(9Z)/22:6(4Z,7Z,10Z,13Z,16Z,19Z)); CDP-DG(22:6(4Z,7Z,10Z,13Z,16Z,19Z)/22:5(7Z,10Z,13Z,16Z,19Z)); CL(16:1(9Z)/22:6(4Z,7Z,10Z,13Z,16Z,19Z)/22:6(4Z,7Z,10Z,13Z,16Z,19Z)/22:5(7Z,10Z,13Z,16Z,19Z)); Coenzyme A; Cytidine monophosphate; Cytidine triphosphate; Dihydroxyacetone phosphate; Docosahexaenoyl-CoA; Glycerol 3-phosphate; Hydrogen Ion; LPA(16:1(9Z)/0:0); NAD; NADH; PA(16:1(9Z)/22:6(4Z,7Z,10Z,13Z,16Z,19Z)); PG(16:1(9Z)/22:6(4Z,7Z,10Z,13Z,16Z,19Z)); PGP(16:1(9Z)/22:6(4Z,7Z,10Z,13Z,16Z,19Z)); Palmitoleyl-CoA; Phosphate; Pyrophosphate; Water